One subsystem of AGORA2 Ruminiclostridium nov ERR1022441, a genome-scale metabolic model of Ruminiclostridium nov ERR1022441, version 2.01: 9 reactions and 7 genes.

reaction | equation | compartment | EC | gene rule | PMID
3,4-Dihydroxy-2-butanone-4-phosphate synthase | D-ribulose 5-phosphate(2-) → 3,4-dihydroxy-2-butanone 4-phosphate + Formate + proton | cytosol | 4.1.99.12 | ERR1022441.contigs.RAST.CDS.1640 and ERR1022441.contigs.RAST.CDS.1640 | -
riboflavin synthase | 4-(1-D-Ribitylamino)-5-aminouracil + 3,4-dihydroxy-2-butanone 4-phosphate → 6,7-Dimethyl-8-(1-D-ribityl)lumazine + 2 Water + hydrogenphosphate | cytosol | 2.5.1.9 | ERR1022441.contigs.RAST.CDS.1641 | -
riboflavin synthase | 2 6,7-Dimethyl-8-(1-D-ribityl)lumazine → 4-(1-D-Ribitylamino)-5-aminouracil + Riboflavin | cytosol | 2.5.1.9 | ERR1022441.contigs.RAST.CDS.1639 | -
Riboflavin Kinase | ATP + Riboflavin → ADP + FMN + proton | cytosol | 2.7.1.26 | ERR1022441.contigs.RAST.CDS.2702 and ERR1022441.contigs.RAST.CDS.2702 | -
FMN Adenylyltransferase | ATP + FMN + proton → Flavin adenine dinucleotide oxidized + Diphosphate | cytosol | 2.7.7.2 | ERR1022441.contigs.RAST.CDS.2702 and ERR1022441.contigs.RAST.CDS.2702 | -
GTP cyclohydrolase II | GTP + 3 Water → 2,5-Diamino-6-hydroxy-4-(5-phosphoribosylamino)-pyrimidine + Formate + 2 proton + Diphosphate | cytosol | 3.5.4.25 | ERR1022441.contigs.RAST.CDS.1640 | -
diaminohydroxyphosphoribosylaminopyrimidine deaminase | 2,5-Diamino-6-hydroxy-4-(5-phosphoribosylamino)-pyrimidine + Water + proton → 5-Amino-6-(5-phosphoribosylamino)uracil + Ammonium | cytosol | 3.5.4.26 | ERR1022441.contigs.RAST.CDS.1638 and ERR1022441.contigs.RAST.CDS.1638 | -
5-amino-6-(5-phosphoribosylamino)uracil reductase | 5-Amino-6-(5-phosphoribosylamino)uracil + proton + Nicotinamide adenine dinucleotide phosphate - reduced → 5-Amino-6-(5-phosphoribitylamino)uracil + Nicotinamide adenine dinucleotide phosphate | cytosol | 1.1.1.193 | ERR1022441.contigs.RAST.CDS.1638 | -
GTP diphosphokinase | ATP + GTP → AMP + Guanosine 3-diphosphate 5-triphosphate + proton | cytosol | 2.7.6.5 | ERR1022441.contigs.RAST.CDS.1437 or ERR1022441.contigs.RAST.CDS.459 | -

Subsystem: Vitamin B2 metabolism